AGORA2 Vibrio parahaemolyticus SNUVpS 1: Tetrahydrobiopterin metabolism
Organism: Vibrio parahaemolyticus SNUVpS 1
4 reactions and 3 genes.

reaction | equation | compartment | EC | gene rule | PMID
GTPCI: GTP Cyclohydrolase I | GTP + H2O -> 7,8-dihydroneopterin 3-triphosphate(4-) + Formate + H+ | cytosol | 3.5.4.16 | 1234128.4.615_1.peg | -
THBPT4ACAMDASE: Tetrahydrobiopterin-4A-Carbinolamine Dehydratase | 4a-hydroxytetrahydrobiopterin -> 6,7-dihydrobiopterin + H2O | cytosol | - | C748_RS0109640 | -
DHPR: 6, 7-Dihydropteridine Reductase | 6,7-dihydrobiopterin + H+ + NADH -> NAD+ + 5,6,7,8-tetrahydrobiopterin | cytosol | 1.5.1.34 | C748_RS0101465 | -
r0398: NADPH:6, 7-Dihydropteridine Oxidoreductase Ec:1.5.1.34 | 6,7-dihydrobiopterin + H+ + NADPH -> NADP+ + 5,6,7,8-tetrahydrobiopterin | cytosol | - | C748_RS0101465 | -